Pentose and glucuronate interconversions in Staphylococcus aureus A9635
Subsystem of AGORA2 Staphylococcus aureus A9635, a genome-scale metabolic model of Staphylococcus aureus A9635, version 2.01. It holds 3 reactions and 3 genes.

- L-arabinitol + Nicotinamide adenine dinucleotide phosphate ⇌ L-arabinose + proton + Nicotinamide adenine dinucleotide phosphate - reduced in the cytosol. L-arabinitol:NADP oxidoreductase (EC 1.1.1.21), encoded by SALG_RS10130 or SALG_RS06895. MetaNetX MNXR757.
- L-Ribulose 5-phosphate ⇌ L-Xylulose 5-phosphate in the cytosol. L-ribulose-5-phosphate 3-epimerase (EC 5.1.3.22, 5.-.-.-), encoded by 553583.3.1253_38.peg. MetaNetX MNXR5347.
- Water + 2 Nicotinamide adenine dinucleotide + UDPglucose ⇌ 3 proton + 2 Nicotinamide adenine dinucleotide - reduced + UDP-D-glucuronate in the cytosol. UDPglucoseNAD+ oxidoreductase (EC 1.1.1.22), no gene assigned. MetaNetX MNXR70030.

Genes: SALG_RS10130, SALG_RS06895, 553583.3.1253_38.peg